One subsystem of SRR9222409.asm1 (Gibbons-Lab/2021_microbiome_course_data), a genome-scale metabolic model of an organism or community that the file does not name: 8 reactions and 4 genes.
The model file names no subsystems; reactions are grouped by the subsystem or pathway that their identifiers have in BiGG, VMH, KEGG or MetaCyc, so a group may be only a fragment of its pathway.

1. Acetate CoA ligase AMP-forming
   Acetate + ATP -> Acetyl adenylate + Diphosphate  (cytosol)
   Genes: k141_93_207

2. Acetyl adenylate CoA ligase AMP-forming
   Acetyl adenylate + CoA <-> Acetyl-CoA + AMP  (cytosol)
   Genes: k141_93_207

3. Alpha-D-Glucose 1-epimerase
   D-Glucose <-> Beta-D-Glucose  (cytosol)

4. ATP D-glucose 6-phosphotransferase
   ATP + Beta-D-Glucose -> ADP + Beta D glucose 6 phosphate + H+  (cytosol)
   Genes: k141_42_20

5. Gluconokinase
   ATP + D-Gluconate -> 6-Phospho-D-gluconate + ADP + H+  (cytosol)

6. Aldose 1-epimerase, EC 5.1.3.3
   Alpha D-glucose <-> D-Glucose  (cytosol)
   Genes: k141_10_54
   MetaNetX MNXR137960

7. Hexokinase (D-glucose:ATP)
   ATP + D-Glucose -> ADP + D-Glucose 6-phosphate + H+  (cytosol)
   Genes: k141_42_20

8. Ribokinase reversible
   ATP + D-Ribose -> ADP + Alpha-D-Ribose 5-phosphate + H+  (cytosol)
   Genes: k141_10_62

Subsystem: Carbohydrate Metabolism